GCA_042849935.1 (dienerlab/2026_strain_course): D-fructuronate degradation
Organism: an organism or community that the file does not name
7 reactions and 10 genes.

reaction | equation | compartment | EC | gene rule | PMID
D-Mannonate:NAD+ 5-oxidoreductase | NAD + D-Mannonate <=> H+ + NADH + D-Fructuronate | cytosol | 1.1.1.57 | BAABZL010000001_1_2501 or BAABZL010000001_1_5149 | -
D-mannonate hydro-lyase | D-Mannonate => H2O + 2-keto-3-deoxygluconate | cytosol | 4.2.1.8 | BAABZL010000001_1_1668 or BAABZL010000001_1_478 | -
ATP:2-dehydro-3-deoxy-D-gluconate 6-phosphotransferase | ATP + 2-keto-3-deoxygluconate => H+ + ADP + 2-Keto-3-deoxy-6-phosphogluconate | cytosol | 2.7.1.178, 2.7.1.45 | BAABZL010000001_1_2452 | -
2-dehydro-3-deoxy-D-gluconate-6-phosphate D-glyceraldehyde-3-phosphate-lyase | 2-Keto-3-deoxy-6-phosphogluconate <=> Pyruvate + Glyceraldehyde3-phosphate | cytosol | 4.1.2.55, 4.1.2.14 | - | -
2-dehydro-3-deoxy-D-galactonate-6-phosphate D-glyceraldehyde-3-phosphate-lyase (pyruvate-forming) | 2-Dehydro-3-deoxy-D-galactonate 6-phosphate <=> Pyruvate + Glyceraldehyde3-phosphate | cytosol | 4.1.2.55, 4.1.2.14 | - | -
D-4-Hydroxy-2-oxoglutarate glyoxylate-lyase | (2R)-2-hydroxy-4-oxopentanedioate <=> Pyruvate + Glyoxalate | cytosol | 4.1.1.112 | BAABZL010000001_1_3465 or BAABZL010000001_1_5319 or BAABZL010000001_1_619 or BAABZL010000001_1_896 or BAABZL010000001_1_897 | -
ATP:2-dehydro-3-deoxy-D-gluconate 6-phosphotransferase | ATP + 2-keto-3-deoxygluconate => H+ + ADP + 2-Dehydro-3-deoxy-D-galactonate 6-phosphate | cytosol | 2.7.1.178, 2.7.1.45 | BAABZL010000001_1_2452 | -

Genes: BAABZL010000001_1_2452, BAABZL010000001_1_2501, BAABZL010000001_1_5149, BAABZL010000001_1_1668, BAABZL010000001_1_478, BAABZL010000001_1_3465, BAABZL010000001_1_5319, BAABZL010000001_1_619, BAABZL010000001_1_896, BAABZL010000001_1_897